# Cardiolipin Biosynthesis CL(16:0/i-16:0/a-21:0/i-24:0) (SMP0208639)

Organism: Homo sapiens
Category: Metabolite Pathway / Metabolic

## Summary
Cardiolipin (CL) is an important component of the inner mitochondrial membrane where it constitutes about 20% of the total lipid composition. It is essential for the optimal function of numerous enzymes that are involved in mitochondrial energy metabolism (Wikipedia). Cardiolipin biosynthesis occurs mainly in the mitochondria, but there also exists an alternative synthesis route for CDP-diacylglycerol that takes place in the endoplasmic reticulum. This second route may supplement this pathway. All membrane-localized enzymes are coloured dark green in the image. First, dihydroxyacetone phosphate (or glycerone phosphate) from glycolysis is used by the cytosolic enzyme glycerol-3-phosphate dehydrogenase [NAD(+)] to synthesize sn-glycerol 3-phosphate. Second, the mitochondrial outer membrane enzyme glycerol-3-phosphate acyltransferase esterifies an acyl-group to the sn-1 position of sn-glycerol 3-phosphate to form 1-acyl-sn-glycerol 3-phosphate (lysophosphatidic acid or LPA). Third, the enzyme 1-acyl-sn-glycerol-3-phosphate acyltransferase converts LPA into phosphatidic acid (PA or 1,2-diacyl-sn-glycerol 3-phosphate) by esterifying an acyl-group to the sn-2 position of the glycerol backbone. PA is then transferred to the inner mitochondrial membrane to continue cardiolipin synthesis. Fourth, magnesium-dependent phosphatidate cytidylyltransferase catalyzes the conversion of PA into CDP-diacylglycerol. Fifth, CDP-diacylglycerol--glycerol-3-phosphate 3-phosphatidyltransferase synthesizes phosphatidylglycerophosphate (PGP). Sixth, phosphatidylglycerophosphatase and protein-tyrosine phosphatase dephosphorylates PGP to form phosphatidylglycerol (PG). Last, cardiolipin synthase catalyzes the synthesis of cardiolipin by transferring a phosphatidyl group from a second CDP-diacylglycerol to PG. It requires a divalent metal cation cofactor.

## Reactions among these elements
1. Dihydroxyacetone phosphate + NADH => Glycerol 3-phosphate + NAD; catalysed by Glycerol-3-phosphate dehydrogenase [NAD(+)], cytoplasmic (GPD1)

## Proteins
Glycerol-3-phosphate dehydrogenase [NAD(+)], cytoplasmic (GPD1, P21695); 1-Acyl-sn-glycerol-3-phosphate acyltransferase epsilon (AGPAT5, Q9NUQ2); Phosphatidate cytidylyltransferase 2 (CDS2, O95674); CDP-diacylglycerol--glycerol-3-phosphate 3-phosphatidyltransferase, mitochondrial (PGS1, Q32NB8); Phosphatidylglycerophosphatase and protein-tyrosine phosphatase 1 (PTPMT1, Q8WUK0); Cardiolipin synthase (CRLS1, Q9UJA2); Glycerol-3-phosphate acyltransferase

## Genes in the diagram
GPAM

## Metabolites
CDP-DG(a-21:0/i-24:0); Coenzyme A; Cytidine monophosphate; Cytidine triphosphate; Dihydroxyacetone phosphate; Glycerol 3-phosphate; Hydrogen Ion; Isohexadecanoyl-CoA; LysoPA(16:0/0:0); NAD; NADH; PG(16:0/16:0); Phosphate; Pyrophosphate; Water

## References
PMID 16678169, PMID 21173190, PMID 22409430, PMID 18238778, PMID 16460752, PMID 24549054, PMID 7772607, PMID 14702039, PMID 17974005